Exchange and demand reactions in Streptococcus mitis
Subsystem of 28037.232 (emmamglass/PATHGENN), a genome-scale metabolic model of Streptococcus mitis. It holds 51 reactions.

Boundary reactions, extracellular, both ways: K+; PAN; Pyridoxol; L-Tryptophan; L-Leucine; Nitrate; L-Valine; Thyminose; Deoxycytidine; Sulfate; L-Proline; Fe2+; L-Methionine; Thiamin; L-Cysteine; Sulfite; Cl-; Na+; Ca2+; L-Tyrosine; Folate; Nitrite; BIOT; Phosphate; Nicotinamide; Mn2+; Riboflavin; Trithionate; Co2+; L-Histidine; Citrulline; Deoxyadenosine; Mg; L-Phenylalanine; D-mannose-6-phosphate; H+; H2O; Ubiquinol-8; L-Alanine; L-Arginine; L-Asparagine; L-Aspartate; L-Glutamine; L-Glutamate; Glycine; L-Isoleucine; L-Lysine; L-Serine; L-Threonine; D-Glucose.

Boundary reactions, cytosol, leaves the system: Biomass.